AGORA2 Acinetobacter baumannii AB 2007 09 110 01 7: Phenylalanine metabolism
Organism: Acinetobacter baumannii AB 2007 09 110 01 7
18 reactions and 25 genes.

reaction | equation | compartment | EC | gene rule | PMID
3-deoxy-D-arabino-heptulosonate 7-phosphate synthetase | D-Erythrose 4-phosphate + H2O + Phosphoenolpyruvate => 2-Dehydro-3-deoxy-D-arabino-heptonate 7-phosphate + phosphate | cytosol | 4.1.2.15 | unknown gene and (B748_RS0107005 or B748_RS0118340) and unknown gene | -
3-dehydroquinate synthase | 2-Dehydro-3-deoxy-D-arabino-heptonate 7-phosphate => 3-Dehydroquinate + phosphate | cytosol | 4.2.3.4 | B748_RS0104270 | -
3-dehydroquinate dehydratase, irreversible | 3-Dehydroquinate => 3-Dehydroshikimate + H2O | cytosol | 4.2.1.10 | B748_RS0106435 or B748_RS0101170 | -
3-Dehydroshikimate hydro-lyase | 3-Dehydroshikimate => Protocatechuate + H2O | cytosol | 4.2.1.118 | B748_RS0106430 | -
shikimate dehydrogenase | 3-Dehydroshikimate + H+ + NADPH <=> NADP+ + Shikimate | cytosol | 1.1.1.25 | B748_RS0100775 | -
shikimate kinase | ATP + Shikimate => ADP + H+ + Shikimate 5-phosphate | cytosol | 2.7.1.71 | 1221252.3.836_1.peg | -
3-phosphoshikimate 1-carboxyvinyltransferase | Phosphoenolpyruvate + Shikimate 5-phosphate <=> 5-O-(1-Carboxyvinyl)-3-phosphoshikimate + phosphate | cytosol | 2.5.1.19 | 1221252.3.2966_23.peg | -
chorismate synthase | 5-O-(1-Carboxyvinyl)-3-phosphoshikimate => chorismate + phosphate | cytosol | 4.2.3.5 | 1221252.3.1324.peg | -
chorismate mutase | chorismate => Prephenate | cytosol | 5.4.99.5 | 1221252.3.2965_10_13.peg | -
L-arogenate:2-oxoglutarate aminotransferase | L-Arogenate + Oxaloacetate <=> L-aspartate + Prephenate | cytosol | 2.6.1.57 | 1221252.3.1179_21.peg or 1221252.3.1636_20.peg or 1221252.3.2301_21.peg or 1221252.3.2335_21.peg or 1221252.3.258_21.peg or 1221252.3.2823_21.peg or 1221252.3.2885_21.peg or 1221252.3.2946_21.peg or 1221252.3.3060_16.peg or 1221252.3.3467_21.peg | -
prephenate dehydratase | H+ + Prephenate => CO2 + H2O + keto-phenylpyruvate | cytosol | 4.2.1.51 | 1221252.3.2965_10_13.peg | -
Phenylalanine Transaminase | 2-Oxoglutarate + L-phenylalanine <=> L-glutamate + keto-phenylpyruvate | cytosol | 2.6.1.1, 2.6.1.42, 2.6.1.5, 2.6.1.57, 2.6.1.58, 2.6.1.9 | 1221252.3.1179_21.peg or 1221252.3.1636_20.peg or 1221252.3.2301_21.peg or 1221252.3.2335_21.peg or 1221252.3.258_21.peg or 1221252.3.2823_21.peg or 1221252.3.2885_21.peg or 1221252.3.2946_21.peg or 1221252.3.3060_16.peg or 1221252.3.3467_21.peg | -
Phenylpyruvate:Oxygen Oxidoreductase (Hydroxylating, Decarboxylating) | O2 + keto-phenylpyruvate => 2-Hydroxyphenylacetate + CO2 | cytosol | 1.13.11.27 | B748_RS0117635 | -
Quinate:pyrroloquinoline-quinone 5-oxidoreductase | Pyrroloquinoline-quinone + Quinate => 3-Dehydroquinate + Reduced pyrroloquinoline-quinone | cytosol | 1.1.99.25 | B748_RS0106420 | -
Phenylacetaldehyde:NAD+ Oxidoreductase Phenylalanine Metabolism Styrene Degradation | H2O + NAD+ + phenylacetaldehyde => 2 H+ + NADH + phenylacetate | cytosol | 1.2.1.5 | B748_RS0105625 | -
Phenylacetate Coenzyme A Ligase | ATP + CoA + phenylacetate => AMP + phenylacetyl-CoA(4-) + Diphosphate | cytosol | 6.2.1.30 | B748_RS0106200 | -
predicted multicomponent oxygenase/reductase subunit for phenylacetic acid degradation | H2O + O2 + phenylacetyl-CoA(4-) => cis-dihydrodiol derivative of phenylacetyl-CoA | cytosol | 1.14.13.149 | - | -
Beta-ketoadipyl-CoA thiolase | CoA + cis-dihydrodiol derivative of phenylacetyl-CoA + H2O => Acetyl-CoA + 3-hydroxyadipyl-CoA | cytosol | 2.3.1.16 | - | -

Genes: 1221252.3.2965_10_13.peg, 1221252.3.1324.peg, B748_RS0107005, B748_RS0118340, B748_RS0104270, B748_RS0106435, B748_RS0101170, B748_RS0106430, 1221252.3.1179_21.peg, 1221252.3.1636_20.peg, 1221252.3.2301_21.peg, 1221252.3.2335_21.peg, 1221252.3.258_21.peg, 1221252.3.2823_21.peg, 1221252.3.2885_21.peg, 1221252.3.2946_21.peg, 1221252.3.3060_16.peg, 1221252.3.3467_21.peg, B748_RS0106200, B748_RS0117635, 1221252.3.2966_23.peg, B748_RS0106420, B748_RS0100775, 1221252.3.836_1.peg, B748_RS0105625